Biosynthesis of vancomycin group antibiotics in Amycolatopsis mediterranei (strain U-32)
Subsystem of Path2Models BMID000000141093, a genome-scale metabolic model of Amycolatopsis mediterranei (strain U-32). It holds 1 reaction and 4 genes.
The model assigns no subsystems; reactions are grouped by the KEGG pathway of their KEGG reaction, so a group may be only a fragment of its pathway. Arrows are two-way because the pipeline did not curate directions.

1. dTDPglucose 4,6-hydro-lyase, EC 4.2.1.46
   H2O + dTDP-4-dehydro-6-deoxy-alpha-D-glucose <-> dTDP-alpha-D-glucose  (intracellular)
   Genes: AMED_1007 or AMED_4275 or MetaCyc_GCZN_1014_MONOMER or MetaCyc_GCZN_4252_MONOMER

Genes: AMED_1007, AMED_4275, MetaCyc_GCZN_1014_MONOMER, MetaCyc_GCZN_4252_MONOMER